One subsystem of iCW773_gpr (tibbdc/ecCGL1), a genome-scale metabolic model of Corynebacterium glutamicum ATCC 13032: 23 reactions and 23 genes.
The model file names no subsystems; reactions are grouped by the subsystem or pathway that their identifiers have in BiGG, VMH, KEGG or MetaCyc, so a group may be only a fragment of its pathway.

reaction | equation | compartment | EC | gene rule | PMID
adenylosuccinate synthase | L-Aspartate + GTP + IMP -> N6-(1,2-Dicarboxyethyl)-AMP + GDP + 2 H+ + Phosphate | cytosol | 6.3.4.4 | CGL_RS13785 | -
adenylsuccinate lyase | N6-(1,2-Dicarboxyethyl)-AMP <-> AMP + Fumarate | cytosol | 4.3.2.2 | cg2876 | -
adenylosuccinate lyase | (S)-2-[5-Amino-1-(5-phospho-D-ribosyl)imidazole-4-carboxamido]succinate <-> 5-Amino-1-(5-Phospho-D-ribosyl)imidazole-4-carboxamide + Fumarate | cytosol | 4.3.2.2 | cg2876 | -
phosphoribosylaminoimidazolecarboxamide formyltransferase | 10-Formyltetrahydrofolate + 5-Amino-1-(5-Phospho-D-ribosyl)imidazole-4-carboxamide <-> 5-Formamido-1-(5-phospho-D-ribosyl)imidazole-4-carboxamide + 5,6,7,8-Tetrahydrofolate | cytosol | 2.1.2.3 | purH | -
IMP cyclohydrolase | H2O + IMP <-> 5-Formamido-1-(5-phospho-D-ribosyl)imidazole-4-carboxamide | cytosol | 3.5.4.10 | - | -
phosphoribosylglycinamide formyltransferase | 10-Formyltetrahydrofolate + N1-(5-Phospho-D-ribosyl)glycinamide <-> N2-Formyl-N1-(5-phospho-D-ribosyl)glycinamide + H+ + 5,6,7,8-Tetrahydrofolate | cytosol | 2.1.2.2 | cg0983 and purT | -
phosphoribosylformylglycinamidine synthase | ATP + N2-Formyl-N1-(5-phospho-D-ribosyl)glycinamide + L-Glutamine + H2O -> ADP + 2-(Formamido)-N1-(5-phospho-D-ribosyl)acetamidine + L-Glutamate + H+ + Phosphate | cytosol | 6.3.5.3 | purL and purQ and cg2865 | -
phosphoribosylaminoimidazole synthase | ATP + 2-(Formamido)-N1-(5-phospho-D-ribosyl)acetamidine -> ADP + 5-amino-1-(5-phospho-D-ribosyl)imidazole + 2 H+ + Phosphate | cytosol | 6.3.3.1 | cg2856 | -
phosphoribosylaminoimidazole carboxylase | 5-amino-1-(5-phospho-D-ribosyl)imidazole + ATP + Bicarbonate -> 5-phosphoribosyl-5-carboxyaminoimidazole + ADP + H+ + Phosphate | cytosol | 6.3.4.18 | cg0816 | -
phosphoribosylaminoimidazole carboxylase (mutase rxn) | 5-amino-1-(5-phospho-D-ribosyl)imidazole-4-carboxylate <-> 5-phosphoribosyl-5-carboxyaminoimidazole | cytosol | 5.4.99.18 | cg0820 | -
aspartate carbamoyltransferase | L-Aspartate + Carbamoyl phosphate -> N-Carbamoyl-L-aspartate + H+ + Phosphate | cytosol | 2.1.3.2 | CGL_RS08060 | -
dihydroorotase | (S)-Dihydroorotate + H2O <-> N-Carbamoyl-L-aspartate + H+ | cytosol | 3.5.2.3 | CGL_RS08060 | -
CTP synthase (glutamine) | ATP + L-Glutamine + H2O + UTP -> ADP + CTP + L-Glutamate + 2 H+ + Phosphate | cytosol | 6.3.4.2 | CGL_RS07090 | -
dihydoorotic acid dehydrogenase (quinone8) | (S)-Dihydroorotate + Ubiquinone-8 -> Orotate + Ubiquinol-8 | cytosol | 1.3.3.1 | CGL_RS07605 | -
orotate phosphoribosyltransferase | Orotidine 5'-phosphate + Diphosphate <-> Orotate + 5-Phospho-alpha-D-ribose 1-diphosphate | cytosol | 2.4.2.10 | pyrE | -
glutamine phosphoribosyldiphosphate amidotransferase | L-Glutamine + H2O + 5-Phospho-alpha-D-ribose 1-diphosphate -> L-Glutamate + Diphosphate + 5-Phospho-beta-D-ribosylamine | cytosol | 2.4.2.14 | cg2857 | -
phosphoribosylglycinamide synthase | ATP + Glycine + 5-Phospho-beta-D-ribosylamine <-> ADP + N1-(5-Phospho-D-ribosyl)glycinamide + H+ + Phosphate | cytosol | 6.3.4.13 | purD | -
GAR transformylase-T | ATP + Formate + N1-(5-Phospho-D-ribosyl)glycinamide -> ADP + N2-Formyl-N1-(5-phospho-D-ribosyl)glycinamide + H+ + Phosphate | cytosol | 2.1.2, 2.1.2.- | - | -
dihydroorotic acid (menaquinone-8) | (S)-Dihydroorotate + Menaquinone 8 -> Menaquinol 8 + Orotate | cytosol | - | CGL_RS07605 | -
IMP dehydrogenase | H2O + IMP + NAD+ -> H+ + NADH + Xanthosine 5'-phosphate | cytosol | 1.1.1.205 | Cgl0603 or Cgl0604 or Cgl2679 | -
GMP synthase | ATP + L-Glutamine + H2O + Xanthosine 5'-phosphate -> AMP + L-Glutamate + GMP + 2 H+ + Diphosphate | cytosol | 6.3.5.2 | guaA | -
orotidine-5'-phosphate decarboxylase | H+ + Orotidine 5'-phosphate -> CO2 + UMP | cytosol | 4.1.1.23 | pyrF | -
phosphoribosylaminoimidazolesuccinocarboxamide synthase | 5-amino-1-(5-phospho-D-ribosyl)imidazole-4-carboxylate + L-Aspartate + ATP -> (S)-2-[5-Amino-1-(5-phospho-D-ribosyl)imidazole-4-carboxamido]succinate + ADP + H+ + Phosphate | cytosol | 6.3.2.6 | CGL_RS12960 | -

Subsystem: Purine and Pyrimidine Biosynthesis